Pentose phosphate pathway in Escherichia coli str clone D i14
Subsystem of AGORA2 Escherichia coli str clone D i14, a genome-scale metabolic model of Escherichia coli str clone D i14, version 2.01. It holds 28 reactions and 26 genes.

- 5-Dehydro-D-gluconate + H+ + NADPH <-> D-gluconate + NADP+ in the cytosol. 5-dehydro-D-gluconate reductase (EC 1.1.1.69), encoded by I14_RS23970.
- ATP + D-gluconate -> 6-Phospho-D-gluconate + ADP + H+ in the cytosol. gluconokinase (EC 2.7.1.12), encoded by I14_RS23980 or I14_RS19230.
- 6-Phospho-D-gluconate -> 2-Dehydro-3-deoxy-D-gluconate 6-phosphate + H2O in the cytosol. 6-phosphogluconate dehydratase (EC 4.2.1.12), encoded by 885275.3.1998_2.peg.
- 2-Dehydro-3-deoxy-D-gluconate 6-phosphate -> Glyceraldehyde 3-phosphate + Pyruvate in the cytosol. 2-dehydro-3-deoxy-phosphogluconate aldolase (EC 4.1.2.14), no gene assigned.
- 2-deoxy-D-ribose 5-phosphate(2-) <-> Acetaldehyde + Glyceraldehyde 3-phosphate in the cytosol. 2-Deoxy-D-ribose-5-phosphate acetaldehyde-lyase (EC 4.1.2.4), encoded by I14_RS24650.
- Glyceraldehyde 3-phosphate + Sedoheptulose 7-phosphate <-> D-Erythrose 4-phosphate + D-Fructose 6-phosphate in the cytosol. Transaldolase (EC 2.2.1.2), encoded by 885275.3.2666_41.peg or 885275.3.7_41.peg.
- Sedoheptulose 1,7-bisphosphate <-> Dihydroxyacetone phosphate + D-Erythrose 4-phosphate in the cytosol. Sedoheptulose 1,7-bisphosphate D-glyceraldehyde-3-phosphate-lyase (EC 4.1.2.13), encoded by I14_RS15935 or I14_RS12070.
- D-Erythrose 4-phosphate + D-xylulose 5-phosphate(2-) <-> D-Fructose 6-phosphate + Glyceraldehyde 3-phosphate in the cytosol. Transketolase (EC 2.2.1.1), encoded by 885275.3.2667_42.peg or 885275.3.3104_42.peg or 885275.3.4166_42.peg.
- alpha-D-Ribose 5-phosphate + D-xylulose 5-phosphate(2-) <-> Glyceraldehyde 3-phosphate + Sedoheptulose 7-phosphate in the cytosol. Transketolase (EC 2.2.1.1), encoded by 885275.3.2667_42.peg or 885275.3.3104_42.peg or 885275.3.4166_42.peg.
- ATP + Sedoheptulose 7-phosphate -> ADP + H+ + Sedoheptulose 1,7-bisphosphate in the cytosol. ATPSedoheptulose 7-phosphate 1-phosphotransferase (EC 2.7.1.11), encoded by I14_RS21955.
- 6-Phospho-D-gluconate + NADP+ -> CO2 + NADPH + D-ribulose 5-phosphate(2-) in the cytosol. Phosphogluconate Dehydrogenase (EC 1.1.1.351, 1.1.1.44), encoded by 885275.3.2258_18.peg.
- D-ribulose 5-phosphate(2-) <-> D-xylulose 5-phosphate(2-) in the cytosol. Ribulose 5-Phosphate 3-Epimerase (EC 5.1.3.1), encoded by I14_RS18915.
- alpha-D-Ribose 5-phosphate <-> D-ribulose 5-phosphate(2-) in the cytosol. Ribose-5-Phosphate Isomerase (EC 5.3.1.6), encoded by 885275.3.4477_40.peg.
- ATP + 2-deoxy-D-ribose -> 2-deoxy-D-ribose 5-phosphate(2-) + ADP + H+ in the cytosol. Deoxyribokinase (EC 2.7.1.15), encoded by I14_RS01575 or I14_RS21015.
- 2-Deoxy-D-ribose 1-phosphate <-> 2-deoxy-D-ribose 5-phosphate(2-) in the cytosol. 2-Deoxy-D-Ribose 1-Phosphate 1, 5-Phosphomutase Ec:5.4.2.7, encoded by I14_RS24660.
- D-Glucose 6-phosphate + NADP+ -> 6-phospho-D-glucono-1,5-lactone + H+ + NADPH in the cytosol. glucose 6-phosphate dehydrogenase, encoded by I14_RS10375.
- 6-phospho-D-glucono-1,5-lactone + H2O -> 6-Phospho-D-gluconate + H+ in the cytosol. 6-Phosphogluconolactonase (EC 3.1.1.31), encoded by 885275.3.785_32.peg.
- D-glucose [periplasm] + H2O [periplasm] + Ubiquinone-8 [cytosol] -> D-gluconate [periplasm] + H+ [periplasm] + Ubiquinol-8 [cytosol]. Glucose dehydrogenase (ubiquinone-8 as acceptor), periplasmatic, no gene assigned.
- beta D-glucose + Menaquinone 8 <-> Gluconolactone + Menaquinol 8 in the cytosol. beta-D-Glucose:quinone 1-oxoreductase (menaquinone), encoded by 885275.3.134_17.peg.
- beta D-glucose + Ubiquinone-8 -> Gluconolactone + Ubiquinol-8 in the cytosol. beta-D-Glucose:quinone 1-oxoreductase (ubiquinone), irreversible, encoded by 885275.3.134_17.peg.
- 5-Dehydro-D-gluconate + H+ + NADH <-> L-Idonate + NAD+ in the cytosol. L-idonate 5-dehydrogenase (EC 1.1.1.264), encoded by I14_RS23975.
- 5-Dehydro-D-gluconate + H+ + NADPH -> L-Idonate + NADP+ in the cytosol. L-indonate 5-dehydrogenase (NADP) (EC 1.1.1.264), encoded by I14_RS23975.
- alpha-D-Ribose 1-phosphate <-> alpha-D-Ribose 5-phosphate in the cytosol. Phosphopentomutase (EC 5.4.2.-, 5.4.2.2, 5.4.2.7), encoded by I14_RS24660.
- ATP + alpha-D-Ribose 5-phosphate <-> AMP + H+ + 5-Phospho-alpha-D-ribose 1-diphosphate in the cytosol. Phosphoribosylpyrophosphate Synthetase (EC 2.7.6.1), encoded by I14_RS07420.
- ATP + D-ribose -> ADP + H+ + alpha-D-Ribose 5-phosphate in the cytosol. Ribokinase (EC 2.7.1.15), encoded by I14_RS21015 or I14_RS01575.
- ATP + D-ribulose -> ADP + H+ + D-ribulose 5-phosphate(2-) in the cytosol. D-Ribulokinase (EC 2.7.1.47), encoded by I14_RS00340.
- ATP + L-Ribulose -> ADP + H+ + L-Ribulose 5-phosphate in the cytosol. L-ribulokinase (L-ribulose) (EC 2.7.1.16), encoded by I14_RS00340.
- ATP + D-xylulose -> ADP + H+ + D-xylulose 5-phosphate(2-) in the cytosol. Xylulokinase (EC 2.7.1.17), encoded by I14_RS19945.